Lactobacillus iners LEAF 2053A-b (Tjmoutinho/Lactobacillus): Reactions with no subsystem (part 2 of 2)
Organism: Lactobacillus iners
226 reactions and 152 genes.

108. CDP-diacylglycerol synthetase (n-C12:0), EC 2.7.7.41
   CTP + 1,2-didodecanoyl-sn-glycerol 3-phosphate <-> PPi + H+ + CDP-1,2-didodecanoylglycerol  (cytosol)
   Genes: 879301_._3_._peg_._1273

109. alpha-D-Hexose 1-phosphate 1,6-phosphomutase, EC 5.4.2.2
   alpha-D-Hexose 1-phosphate <-> alpha-D-Hexose 6-phosphate  (cytosol)
   Genes: 879301_._3_._peg_._848

110. aminopeptidase, EC 3.4.13.18
   H2O + Ala-Leu -> L-Alanine + L-Leucine  (cytosol)
   Genes: 879301_._3_._peg_._1180 or 879301_._3_._peg_._48

111. isotetradecanoyl-lipoteichoic acid synthesis (n=24), linked, unsubstituted, EC 2.7.8.12
   24 CDPglycerol + Diglucosyl-1,2 diisotetradecanoylglycerol <-> 24 CMP + 24 H+ + Isotetradecanoyllipoteichoic acid (n=24), linked, unsubstituted  (cytosol)
   Genes: 879301_._3_._peg_._621

112. isotetradecanoyl-lipoteichoic acid synthesis (n=24), unlinked, D-alanine substituted
   24 ATP + 24 D-Alanine + Isotetradecanoyllipoteichoic acid (n=24), linked, unsubstituted -> 24 PPi + 24 AMP + 48 H+ + Isotetradecanoyllipoteichoic acid (n=24), linked, D-alanine substituted  (cytosol)
   Genes: 879301_._3_._peg_._521

113. isotetradecanoyl-lipoteichoic acid synthesis (n=24), linked, glucose substituted, EC 2.4.1.52
   24 UDP-glucose + Isotetradecanoyllipoteichoic acid (n=24), linked, unsubstituted <-> 24 UDP + Isotetradecanoyllipoteichoic acid (n=24), linked, glucose substituted  (cytosol)
   Genes: 879301_._3_._peg_._624

114. Secondary_alcohol:NAD+ oxidoreductase, EC 1.1.1.1
   NAD + Secondary alcohol <-> NADH + H+ + Ketone  (cytosol)
   Genes: 879301_._3_._peg_._773

115. Protein biosynthesis
   -> Protein biosynthesis  (cytosol)
   Genes: 879301_._3_._peg_._1048 and 879301_._3_._peg_._1090 and 879301_._3_._peg_._1091 and 879301_._3_._peg_._1097 and 879301_._3_._peg_._1101 and 879301_._3_._peg_._1102 and 879301_._3_._peg_._1128 and 879301_._3_._peg_._1141 and 879301_._3_._peg_._1142 and 879301_._3_._peg_._1158 and 879301_._3_._peg_._1159 and 879301_._3_._peg_._1161 and 879301_._3_._peg_._120 and 879301_._3_._peg_._1278 and 879301_._3_._peg_._143 and 879301_._3_._peg_._147 and 879301_._3_._peg_._280 and 879301_._3_._peg_._283 and 879301_._3_._peg_._295 and 879301_._3_._peg_._310 and 879301_._3_._peg_._311 and 879301_._3_._peg_._319 and 879301_._3_._peg_._320 and 879301_._3_._peg_._33 and 879301_._3_._peg_._333 and 879301_._3_._peg_._334 and 879301_._3_._peg_._339 and 879301_._3_._peg_._341 and 879301_._3_._peg_._342 and 879301_._3_._peg_._343 and 879301_._3_._peg_._347 and 879301_._3_._peg_._348 and 879301_._3_._peg_._349 and 879301_._3_._peg_._350 and 879301_._3_._peg_._351 and 879301_._3_._peg_._352 and 879301_._3_._peg_._353 and 879301_._3_._peg_._354 and 879301_._3_._peg_._355 and 879301_._3_._peg_._356 and 879301_._3_._peg_._357 and 879301_._3_._peg_._358 and 879301_._3_._peg_._359 and 879301_._3_._peg_._36 and 879301_._3_._peg_._360 and 879301_._3_._peg_._361 and 879301_._3_._peg_._362 and 879301_._3_._peg_._363 and 879301_._3_._peg_._364 and 879301_._3_._peg_._365 and 879301_._3_._peg_._366 and 879301_._3_._peg_._367 and 879301_._3_._peg_._375 and 879301_._3_._peg_._379 and 879301_._3_._peg_._479 and 879301_._3_._peg_._486 and 879301_._3_._peg_._488 and 879301_._3_._peg_._49 and 879301_._3_._peg_._490 and 879301_._3_._peg_._50 and 879301_._3_._peg_._552 and 879301_._3_._peg_._574 and 879301_._3_._peg_._69 and 879301_._3_._peg_._694 and 879301_._3_._peg_._789 and 879301_._3_._peg_._802 and 879301_._3_._peg_._803 and 879301_._3_._peg_._825 and 879301_._3_._peg_._85 and 879301_._3_._peg_._928 and 879301_._3_._peg_._929 and 879301_._3_._peg_._930 and 879301_._3_._peg_._971 and 879301_._3_._peg_._990 and 879301_._3_._peg_._991

116. CDP-diacylglycerol synthetase (n-C16:1), EC 2.7.7.41
   CTP + 1,2-dihexadec-9-enoyl-sn-glycerol 3-phosphate <-> PPi + H+ + CDP-1,2-dihexadec-9-enoylglycerol  (cytosol)
   Genes: 879301_._3_._peg_._1273

117. anteisopentadecanoyl-phosphatidate cytidylyltransferase, EC 2.7.7.41
   CTP + 1,2-dianteisopentadecanoyl-sn-glycerol 3-phosphate <-> PPi + H+ + CDP-1,2-dianteisopentadecanoylglycerol  (cytosol)
   Genes: 879301_._3_._peg_._1273

118. NADH:hydrogen-peroxide oxidoreductase, EC 1.11.1.1
   NADH + H2O2 + H+ -> 2 H2O + NAD  (cytosol)
   Genes: 879301_._3_._peg_._94 or 879301_._3_._peg_._94

119. Maltodextrin glucosidase (dextrin)
   5 H2O + Dextrin -> 6 D-Glucose  (cytosol)
   Genes: 879301_._3_._peg_._852

120. UDPglucosamine 4-epimerase, EC 5.1.3.16
   UDP-glucosamine <-> UDP-galactosamine  (cytosol)
   Genes: 879301_._3_._peg_._771

121. rxn04132
   H2O + 5-Hydroxyisourate -> CO2 + H+ + (R)-Allantoin  (cytosol)

122. L-Lactate dehydrogenase (menaquinone), EC 1.1.2.3
   L-Lactate + Menaquinone 8 -> Pyruvate + Menaquinol 8  (cytosol)
   Genes: 879301_._3_._peg_._289 or 879301_._3_._peg_._616

123. anteisopentadecanoyl-lipoteichoic acid synthesis (n=24), linked, unsubstituted, EC 2.7.8.12
   24 CDPglycerol + Diglucosyl-1,2 dianteisopentadecanoylglycerol <-> 24 CMP + 24 H+ + Anteisopentadecanoyllipoteichoic acid (n=24), linked, unsubstituted  (cytosol)
   Genes: 879301_._3_._peg_._621

124. anteisopentadecanoyl-lipoteichoic acid synthesis (n=24), linked, glucose substituted, EC 2.4.1.52
   24 UDP-glucose + Anteisopentadecanoyllipoteichoic acid (n=24), linked, unsubstituted <-> 24 UDP + Anteisopentadecanoyllipoteichoic acid (n=24), linked, glucose substituted  (cytosol)
   Genes: 879301_._3_._peg_._624

125. anteisopentadecanoyl-lipoteichoic acid synthesis (n=24), unlinked, D-alanine substituted
   24 ATP + 24 D-Alanine + Anteisopentadecanoyllipoteichoic acid (n=24), linked, unsubstituted -> 24 PPi + 24 AMP + 47 H+ + Anteisopentadecanoyllipoteichoic acid (n=24), linked, D-alanine substituted  (cytosol)
   Genes: 879301_._3_._peg_._521

126. D-mannose-6-phosphate aldose-ketose-isomerase, EC 5.3.1.8
   D-mannose-6-phosphate <-> D-fructose-6-phosphate  (cytosol)
   Genes: 879301_._3_._peg_._176

127. ITP:D-fructose-6-phosphate 1-phosphotransferase, EC 2.7.1.11
   ITP + D-fructose-6-phosphate <-> H+ + IDP + D-fructose-1,6-bisphosphate  (cytosol)
   Genes: 879301_._3_._peg_._510 or 879301_._3_._peg_._511

128. UTP:D-fructose-6-phosphate 1-phosphotransferase, EC 2.7.1.11
   UTP + D-fructose-6-phosphate <-> UDP + H+ + D-fructose-1,6-bisphosphate  (cytosol)
   Genes: 879301_._3_._peg_._510 or 879301_._3_._peg_._511

129. ADP:D-fructose-6-phosphate 1-phosphotransferase, EC 2.7.1.146
   ADP + D-fructose-6-phosphate <-> AMP + 2 H+ + D-fructose-1,6-bisphosphate  (cytosol)
   Genes: 879301_._3_._peg_._99

130. CTP:D-fructose-6-phosphate 1-phosphotransferase, EC 2.7.1.11
   CTP + D-fructose-6-phosphate <-> H+ + CDP + D-fructose-1,6-bisphosphate  (cytosol)
   Genes: 879301_._3_._peg_._510 or 879301_._3_._peg_._511

131. D-glucose-6-phosphate aldose-ketose-isomerase, EC 5.3.1.9
   D-glucose-6-phosphate <-> D-fructose-6-phosphate  (cytosol)
   Genes: 879301_._3_._peg_._172

132. ATP:protein-L-histidine N(pi)-phosphotransferase, EC 2.7.13.1
   ATP + Protein histidine <-> ADP + H+ + Protein N-pros-phosphohistidine  (cytosol)
   Genes: 879301_._3_._peg_._646 or 879301_._3_._peg_._772

133. CDP-diacylglycerol synthetase (n-C18:1), EC 2.7.7.41
   CTP + 1,2-dioctadec-11-enoyl-sn-glycerol 3-phosphate <-> PPi + H+ + CDP-1,2-dioctadec-11-enoylglycerol  (cytosol)
   Genes: 879301_._3_._peg_._1273

134. rxn06750, EC 2.4.99.8
   CMP-N-acetylneuraminate + GM2 <-> CMP + H+ + GD2  (cytosol)
   Genes: 879301_._3_._peg_._41

135. CDP-diacylglycerol synthetase (n-C16:0), EC 2.7.7.41
   CTP + 1,2-dihexadecanoyl-sn-glycerol 3-phosphate <-> PPi + H+ + CDP-1,2-dihexadecanoylglycerol  (cytosol)
   Genes: 879301_._3_._peg_._1273

136. [Protein]-L-serine epimerase, EC 5.1.1.16
   Protein serine <-> [Protein]-D-serine  (cytosol)
   Genes: 879301_._3_._peg_._701

137. ADP:D-ribose-5-phosphate adenylyltransferase, EC 2.7.7.35
   ADP + ribose-5-phosphate <-> Phosphate + ADPribose  (cytosol)
   Genes: 879301_._3_._peg_._620

138. isopentadecanoyl-lipoteichoic acid synthesis (n=24), linked, unsubstituted, EC 2.7.8.12
   24 CDPglycerol + Diglucosyl-1,2 diisopentadecanoylglycerol <-> 24 CMP + 24 H+ + Isopentadecanoyllipoteichoic acid (n=24), linked, unsubstituted  (cytosol)
   Genes: 879301_._3_._peg_._621

139. isopentadecanoyl-lipoteichoic acid synthesis (n=24), linked, glucose substituted, EC 2.4.1.52
   24 UDP-glucose + Isopentadecanoyllipoteichoic acid (n=24), linked, unsubstituted <-> 24 UDP + Isopentadecanoyllipoteichoic acid (n=24), linked, glucose substituted  (cytosol)
   Genes: 879301_._3_._peg_._624

140. isopentadecanoyl-lipoteichoic acid synthesis (n=24), unlinked, D-alanine substituted
   24 ATP + 24 D-Alanine + Isopentadecanoyllipoteichoic acid (n=24), linked, unsubstituted -> 24 PPi + 24 AMP + 48 H+ + Isopentadecanoyllipoteichoic acid (n=24), linked, D-alanine substituted  (cytosol)
   Genes: 879301_._3_._peg_._521

141. CMP-N-acetylneuraminate:alpha-N-acetylneuraminyl-2,3-beta-D-galactoside alpha-2,8-N-acetylneuraminyltransferase, EC 2.4.99.8
   CMP-N-acetylneuraminate + alpha-N-Acetylneuraminyl-2,3-beta-D-galactosyl-R <-> CMP + H+ + alpha-N-Acetylneuraminyl-2,8-alpha-N-acetylneuraminyl-2,3-beta-D- galactosyl-R  (cytosol)
   Genes: 879301_._3_._peg_._41

142. Lysolecithin 2,3-acylmutase, EC 5.4.1.1
   3-Lysolecithin <-> 2-Lysolecithin  (cytosol)
   Genes: 879301_._3_._peg_._751

143. isopentadecanoyl-phosphatidate cytidylyltransferase, EC 2.7.7.41
   CTP + 1,2-diisopentadecanoyl-sn-glycerol 3-phosphate <-> PPi + H+ + CDP-1,2-diisopentadecanoylglycerol  (cytosol)
   Genes: 879301_._3_._peg_._1273

144. myristoyl-lipoteichoic acid synthesis (n=24), linked, unsubstituted, EC 2.7.8.12
   24 CDPglycerol + Diglucosyl-1,2 dimyristoylglycerol <-> 24 CMP + 24 H+ + Myristoyllipoteichoic acid (n=24), linked, unsubstituted  (cytosol)
   Genes: 879301_._3_._peg_._621

145. myristoyl-lipoteichoic acid synthesis (n=24), unlinked, D-alanine substituted
   24 ATP + 24 D-Alanine + Myristoyllipoteichoic acid (n=24), linked, unsubstituted -> 24 PPi + 24 AMP + 50 H+ + Myristoyllipoteichoic acid (n=24), linked, D-alanine substituted  (cytosol)
   Genes: 879301_._3_._peg_._521

146. myristoyl-lipoteichoic acid synthesis (n=24), linked, glucose substituted, EC 2.4.1.52
   24 UDP-glucose + Myristoyllipoteichoic acid (n=24), linked, unsubstituted <-> 24 UDP + Myristoyllipoteichoic acid (n=24), linked, glucose substituted  (cytosol)
   Genes: 879301_._3_._peg_._624

147. Undecaprenyl-diphospho-N-acetylmuramoyl-(N-acetylglucosamine)-, EC 6.3.1.2
   ATP + NH3 + Undecaprenyl-diphospho-N-acetylmuramoyl--N-acetylglucosamine-L-ala-D-glu-meso-2-6-diaminopimeloyl-D-ala-D-ala -> ADP + Phosphate + H+ + Undecaprenyl-diphospho-N-acetylmuramoyl-(N-acetylglucosamine)-L-alanyl-D-glutaminyl-meso-2,6-diaminopimeloyl-D-alanyl-D-alanine  (cytosol)
   Genes: 879301_._3_._peg_._1121

148. CDP-glycerol:poly(glycerophosphate) glycerophosphotransferase, EC 2.7.8.12
   45 CDPglycerol + N-Acetyl-beta-D-mannosaminyl-1,4-N-acetyl-D- glucosaminyldiphosphoundecaprenol <-> 45 CMP + 45 H+ + Prenol-45n teichoic acid  (cytosol)
   Genes: 879301_._3_._peg_._621

149. Poly(glycerol-phosphate) alpha-glucosyltransferase, EC 2.4.1.52
   45 UDP-glucose + Prenol-45n teichoic acid <-> 45 UDP + Prenol-45n teichoic acid-glucose substituted  (cytosol)
   Genes: 879301_._3_._peg_._624

150. D-alanine-poly(phosphoribitol) ligase, EC 6.1.1.13
   45 ATP + 45 D-Alanine + Prenol-45n teichoic acid -> 45 PPi + 45 AMP + 90 H+ + Prenol-45n teichoic acid-alanine substituted  (cytosol)
   Genes: 879301_._3_._peg_._518 and 879301_._3_._peg_._519 and 879301_._3_._peg_._521

151. adenylate kinase (Inorganic triphosphate)
   AMP + Triphosphate <-> ADP + PPi  (cytosol)
   Genes: 879301_._3_._peg_._345

152. rxn04133
   H2O + 5-Hydroxyisourate -> CO2 + H+ + Allantoin  (cytosol)

153. palmitoyl-lipoteichoic acid synthesis (n=24), linked, unsubstituted, EC 2.7.8.12
   24 CDPglycerol + Diglucosyl-1,2 dipalmitoylglycerol <-> 24 CMP + 24 H+ + Palmitoyllipoteichoic acid (n=24), linked, unsubstituted  (cytosol)
   Genes: 879301_._3_._peg_._621

154. palmitoyl-lipoteichoic acid synthesis (n=24), linked, glucose substituted, EC 2.4.1.52
   24 UDP-glucose + Palmitoyllipoteichoic acid (n=24), linked, unsubstituted <-> 24 UDP + Palmitoyllipoteichoic acid (n=24), linked, glucose substituted  (cytosol)
   Genes: 879301_._3_._peg_._624

155. palmitoyl-lipoteichoic acid synthesis (n=24), unlinked, D-alanine substituted
   24 ATP + 24 D-Alanine + Palmitoyllipoteichoic acid (n=24), linked, unsubstituted -> 24 PPi + 24 AMP + 48 H+ + Palmitoyllipoteichoic acid (n=24), linked, D-alanine substituted  (cytosol)
   Genes: 879301_._3_._peg_._521

156. hydrogen peroxide reductase (thioredoxin), EC 1.11.1.-
   H2O2 + trdrd -> 2 H2O + trdox  (cytosol)
   Genes: Thioredoxin

157. rxn06759, EC 2.4.99.8
   CMP-N-acetylneuraminate + GM1 <-> CMP + H+ + GD1b  (cytosol)
   Genes: 879301_._3_._peg_._41

158. CDP-diacylglycerol synthetase (n-C14:0), EC 2.7.7.41
   CTP + 1,2-ditetradecanoyl-sn-glycerol 3-phosphate <-> PPi + H+ + CDP-1,2-ditetradecanoylglycerol  (cytosol)
   Genes: 879301_._3_._peg_._1273

159. 2-octaprenyl-6-methoxyphenol hydroxylase
   O2 + 2-Octaprenyl-6-methoxyphenol -> H2O + 2-Octaprenyl-6-methoxy-1,4-benzoquinone  (cytosol)

160. Lysophospholipase L1 (2-acylglycerophosphoglycerol, n-C18:0) (periplasm), EC 3.1.1.5
   H+ + ocdca + Glycerophosphoglycerol -> H2O + 1-Acyl-sn-glycero-3-phosphoglycerol octadecanoyl  (cytosol)

161. Phospholipase A2 (phosphatidylglycerol, n-C18:0) (periplasm), EC 3.1.1.4
   H+ + ocdca + 1-Acyl-sn-glycero-3-phosphoglycerol octadecanoyl -> H2O + Phosphatidylglycerol dioctadecanoyl  (cytosol)

162. stearoyl-cardiolipin synthase
   2 Phosphatidylglycerol dioctadecanoyl -> Glycerol + Stearoylcardiolipin (B. subtilis)  (cytosol)

163. S-adenosylmethione:2-demthylmenaquinone methyltransferase (menaquinone 7)
   S-Adenosyl-homocysteine + H+ + Menaquinone 7 -> S-Adenosyl-L-methionine + 2dmmq7  (cytosol)

164. 1,4-dihydroxy-2-naphthoate octaprenyltransferase
   NADH + CO2 + PPi + H+ + 2dmmq7 -> NAD + 1-4-Dihydroxy-2-naphthoate + all-trans-Heptaprenyl diphosphate  (cytosol)

165. rxn12008, EC 2.5.1.-
   Isopentenyldiphosphate + all-trans-Heptaprenyl diphosphate -> PPi + H+ + Farnesylfarnesylgeraniol  (cytosol)

166. TECA4S
   H2O + 30 UDP-glucose + 30 UDP-N-acetyl-D-galactosamine -> 30 UDP + 30 H+ + 30 UMP + tcam  (cytosol)

167. Lysophospholipase L2 (2-acylglycerophosphoethanolamine, n-C18:0), EC 3.1.1.5
   H+ + Glycerophosphoethanolamine + ocdca -> H2O + 2-Acyl-sn-glycero-3-phosphoethanolamine (n-C18:0)  (cytosol)

168. Phospholipase A1 (phosphatidylethanolamine, n-C18:0) (periplasm), EC 3.1.1.32
   H+ + ocdca + 2-Acyl-sn-glycero-3-phosphoethanolamine (n-C18:0) -> H2O + phosphatidylethanolamine dioctadecanoyl  (cytosol)

169. trans-hexaprenyltranstransferase, EC 2.5.1.-, 2.5.1.30
   Isopentenyldiphosphate + all-trans-Hexaprenyl diphosphate -> PPi + H+ + all-trans-Heptaprenyl diphosphate  (cytosol)

170. 2-octaprenylphenol hydroxylase
   O2 + 2 2-Octaprenylphenol -> 2 2-Octaprenyl-6-hydroxyphenol  (cytosol)

171. protoporphyrinogen oxidase (anaerobic), EC 1.3.3.4
   3 Succinate + Protoporphyrin -> 3 Fumarate + ProtoporphyrinogenIX  (cytosol)

172. fumarate reductase, EC 1.3.99.1
   Fumarate + 2-Demethylmenaquinol 8 -> Succinate + 2-Demethylmenaquinone 8  (cytosol)

173. 11-methyl-3-oxo-dodecanoyl-ACP:NADP+ oxidoreductase, EC 1.1.1.0
   NADPH + H+ + 11-methyl-3-oxo-dodecanoyl-ACP -> NADP + 11-methyl-3-hydroxy-dodecanoyl-ACP  (cytosol)

174. 11-methyl-3-hydroxy-dodecanoyl-ACP hydro-lyase, EC 4.2.1.0
   11-methyl-3-hydroxy-dodecanoyl-ACP -> H2O + 11-methyl-trans-dodec-2-enoyl-ACP  (cytosol)

175. 11-methyl-trans-dodec-2-enoyl-ACP:NADP+ oxidoreductase (A-specific), EC 1.3.1.0
   NADPH + H+ + 11-methyl-trans-dodec-2-enoyl-ACP -> NADP + 11-methyl-dodecanoyl-ACP  (cytosol)

176. 11-methyl-dodecanoyl-ACP:malonyl-[acyl-carrier-protein] C-acyltransferase (decarboxylating), EC 2.3.1.0
   Malonyl-acyl-carrierprotein- + 11-methyl-dodecanoyl-ACP -> CO2 + ACP + 13-methyl-3-oxo-tetra-decanoyl-ACP  (cytosol)

177. Fatty acid biosynthesis (n-C18:0)
   8 H2O + 16 NADP + 7 CO2 + 7 ACP + Octadecanoyl-ACP -> 16 NADPH + 15 H+ + Acetoacetyl-ACP + 7 Malonyl-acyl-carrierprotein-  (cytosol)

178. 12-methyl-tetra-decanoyl-ACP:malonyl-[acyl-carrier-protein] C-acyltransferase (decarboxylating), EC 2.3.1.0
   Malonyl-acyl-carrierprotein- + 12-methyl-tetra-decanoyl-ACP -> CO2 + ACP + 14-methyl-3-oxo-hexa-decanoyl-ACP  (cytosol)

179. 3-methylbutanoyl-CoA:[acyl-carrier-protein] transferase, EC 2.3.1.0
   Isovaleryl-CoA + ACP -> CoA + H+ + isovaleryl-ACP  (cytosol)

180. 3-methylbutanoyl-ACP:malonyl-[acyl-carrier-protein] C-acyltransferase (decarboxylating), EC 2.3.1.0
   Malonyl-acyl-carrierprotein- + isovaleryl-ACP -> CO2 + ACP + 5-methyl-3-oxo-hexanoyl-ACP  (cytosol)

181. 2-methylbutanoyl-CoA:[acyl-carrier-protein] transferase, EC 2.3.1.0
   2-Methylbutyryl-CoA + ACP -> CoA + H+ + 2-methylbutyryl-ACP  (cytosol)

182. 4-methyl-3-oxo-hexanoyl-ACP:malonyl-[acyl-carrier-protein] C-acyltransferase (decarboxylating), EC 2.3.1.0
   Malonyl-acyl-carrierprotein- + 2-methylbutyryl-ACP -> CO2 + ACP + 4-methyl-3-oxo-hexanoyl-ACP  (cytosol)

183. 4-methyl-3-oxo-hexanoyl-ACP:NADP+ oxidoreductase, EC 1.1.1.0
   NADPH + H+ + 4-methyl-3-oxo-hexanoyl-ACP -> NADP + 4-methyl-3-hydroxy-hexanoyl-ACP  (cytosol)

184. 4-methyl-3-hydroxy-hexanoyl-ACP hydro-lyase, EC 4.2.1.0
   4-methyl-3-hydroxy-hexanoyl-ACP -> H2O + 4-methyl-trans-hex-2-enoyl-ACP  (cytosol)

185. 4-methyl-trans-hex-2-enoyl-ACP:NADP+ oxidoreductase (A-specific), EC 1.3.1.0
   NADPH + H+ + 4-methyl-trans-hex-2-enoyl-ACP -> NADP + 4-methyl-hexanoyl-ACP  (cytosol)

186. 4-methyl-hexanoyl-ACP:malonyl-[acyl-carrier-protein] C-acyltransferase (decarboxylating), EC 2.3.1.0
   Malonyl-acyl-carrierprotein- + 4-methyl-hexanoyl-ACP -> CO2 + ACP + 6-methyl-3-oxo-octanoyl-ACP  (cytosol)

187. 6-methyl-3-oxo-octanoyl-ACP:NADP+ oxidoreductase, EC 1.1.1.0
   NADPH + H+ + 6-methyl-3-oxo-octanoyl-ACP -> NADP + 6-methyl-3-hydroxy-octanoyl-ACP  (cytosol)

188. 6-methyl-3-hydroxy-octanoyl-ACP hydro-lyase, EC 4.2.1.0
   6-methyl-3-hydroxy-octanoyl-ACP -> H2O + 6-methyl-trans-oct-2-enoyl-ACP  (cytosol)

189. 6-methyl-trans-oct-2-enoyl-ACP:NADP+ oxidoreductase (A-specific), EC 1.3.1.0
   NADPH + H+ + 6-methyl-trans-oct-2-enoyl-ACP -> NADP + 6-methyl-octanoyl-ACP  (cytosol)

190. 6-methyl-octanoyl-ACP:malonyl-[acyl-carrier-protein] C-acyltransferase (decarboxylating), EC 2.3.1.0
   Malonyl-acyl-carrierprotein- + 6-methyl-octanoyl-ACP -> CO2 + ACP + 8-methyl-3-oxo-decanoyl-ACP  (cytosol)

191. 8-methyl-3-oxo-decanoyl-ACP:NADP+ oxidoreductase, EC 1.1.1.0
   NADPH + H+ + 8-methyl-3-oxo-decanoyl-ACP -> NADP + 8-methyl-3-hydroxy-decanoyl-ACP  (cytosol)

192. 8-methyl-3-hydroxy-decanoyl-ACP hydro-lyase, EC 4.2.1.0
   8-methyl-3-hydroxy-decanoyl-ACP -> H2O + 8-methyl-trans-dec-2-enoyl-ACP  (cytosol)

193. 8-methyl-trans-dec-2-enoyl-ACP:NADP+ oxidoreductase (A-specific), EC 1.3.1.0
   NADPH + H+ + 8-methyl-trans-dec-2-enoyl-ACP -> NADP + 8-methyl-decanoyl-ACP  (cytosol)

194. 8-methyl-decanoyl-ACP:malonyl-[acyl-carrier-protein] C-acyltransferase (decarboxylating), EC 2.3.1.0
   Malonyl-acyl-carrierprotein- + 8-methyl-decanoyl-ACP -> CO2 + ACP + 10-methyl-3-oxo-dodecanoyl-ACP  (cytosol)

195. 10-methyl-3-oxo-dodecanoyl-ACP:NADP+ oxidoreductase, EC 1.1.1.0
   NADPH + H+ + 10-methyl-3-oxo-dodecanoyl-ACP -> NADP + 10-methyl-3-hydroxy-dodecanoyl-ACP  (cytosol)

196. 10-methyl-3-hydroxy-dodecanoyl-ACP hydro-lyase, EC 4.2.1.0
   10-methyl-3-hydroxy-dodecanoyl-ACP -> H2O + 10-methyl-trans-dodec-2-enoyl-ACP  (cytosol)

197. 10-methyl-trans-dodec-2-enoyl-ACP:NADP+ oxidoreductase (A-specific), EC 1.3.1.0
   NADPH + H+ + 10-methyl-trans-dodec-2-enoyl-ACP -> NADP + 10-methyl-dodecanoyl-ACP  (cytosol)

198. 10-methyl-dodecanoyl-ACP:malonyl-[acyl-carrier-protein] C-acyltransferase (decarboxylating), EC 2.3.1.0
   Malonyl-acyl-carrierprotein- + 10-methyl-dodecanoyl-ACP -> CO2 + ACP + 12-methyl-3-oxo-tetra-decanoyl-ACP  (cytosol)

199. 12-methyl-3-oxo-tetra-decanoyl-ACP:NADP+ oxidoreductase, EC 1.1.1.0
   NADPH + H+ + 12-methyl-3-oxo-tetra-decanoyl-ACP -> NADP + 12-methyl-3-hydroxy-tetra-decanoyl-ACP  (cytosol)

200. 12-methyl-3-hydroxy-tetra-decanoyl-ACP hydro-lyase, EC 4.2.1.0
   12-methyl-3-hydroxy-tetra-decanoyl-ACP -> H2O + 12-methyl-trans-tetra-dec-2-enoyl-ACP  (cytosol)

201. 12-methyl-trans-tetra-dec-2-enoyl-ACP:NADP+ oxidoreductase (A-specific), EC 1.3.1.0
   NADPH + H+ + 12-methyl-trans-tetra-dec-2-enoyl-ACP -> NADP + 12-methyl-tetra-decanoyl-ACP  (cytosol)

202. 5-methyl-3-oxo-hexanoyl-ACP:NADP+ oxidoreductase, EC 1.1.1.0
   NADPH + H+ + 5-methyl-3-oxo-hexanoyl-ACP -> NADP + 5-methyl-3-hydroxy-hexanoyl-ACP  (cytosol)

203. 5-methyl-3-hydroxy-hexanoyl-ACP hydro-lyase, EC 4.2.1.0
   5-methyl-3-hydroxy-hexanoyl-ACP -> H2O + 5-methyl-trans-hex-2-enoyl-ACP  (cytosol)

204. 5-methyl-trans-hex-2-enoyl-ACP:NADP+ oxidoreductase (A-specific), EC 1.3.1.0
   NADPH + H+ + 5-methyl-trans-hex-2-enoyl-ACP -> NADP + 5-methyl-hexanoyl-ACP  (cytosol)

205. 5-methyl-hexanoyl-ACP:malonyl-[acyl-carrier-protein] C-acyltransferase (decarboxylating), EC 2.3.1.0
   Malonyl-acyl-carrierprotein- + 5-methyl-hexanoyl-ACP -> CO2 + ACP + 7-methyl-3-oxo-octanoyl-ACP  (cytosol)

206. 7-methyl-3-oxo-octanoyl-ACP:NADP+ oxidoreductase, EC 1.1.1.0
   NADPH + H+ + 7-methyl-3-oxo-octanoyl-ACP -> NADP + 7-methyl-3-hydroxy-octanoyl-ACP  (cytosol)

207. 7-methyl-3-hydroxy-octanoyl-ACP hydro-lyase, EC 4.2.1.0
   7-methyl-3-hydroxy-octanoyl-ACP -> H2O + 7-methyl-trans-oct-2-enoyl-ACP  (cytosol)

208. 7-methyl-trans-oct-2-enoyl-ACP:NADP+ oxidoreductase (A-specific), EC 1.3.1.0
   NADPH + H+ + 7-methyl-trans-oct-2-enoyl-ACP -> NADP + 7-methyl-octanoyl-ACP  (cytosol)

209. 7-methyl-octanoyl-ACP:malonyl-[acyl-carrier-protein] C-acyltransferase (decarboxylating), EC 2.3.1.0
   Malonyl-acyl-carrierprotein- + 7-methyl-octanoyl-ACP -> CO2 + ACP + 9-methyl-3-oxo-decanoyl-ACP  (cytosol)

210. 9-methyl-3-oxo-decanoyl-ACP:NADP+ oxidoreductase, EC 1.1.1.0
   NADPH + H+ + 9-methyl-3-oxo-decanoyl-ACP -> NADP + 9-methyl-3-hydroxy-decanoyl-ACP  (cytosol)

211. 9-methyl-3-hydroxy-decanoyl-ACP hydro-lyase, EC 4.2.1.0
   9-methyl-3-hydroxy-decanoyl-ACP -> H2O + 9-methyl-trans-dec-2-enoyl-ACP  (cytosol)

212. 9-methyl-trans-dec-2-enoyl-ACP:NADP+ oxidoreductase (A-specific), EC 1.3.1.0
   NADPH + H+ + 9-methyl-trans-dec-2-enoyl-ACP -> NADP + 9-methyl-decanoyl-ACP  (cytosol)

213. 9-methyl-decanoyl-ACP:malonyl-[acyl-carrier-protein] C-acyltransferase (decarboxylating), EC 2.3.1.0
   Malonyl-acyl-carrierprotein- + 9-methyl-decanoyl-ACP -> CO2 + ACP + 11-methyl-3-oxo-dodecanoyl-ACP  (cytosol)

214. 7-methyl-trans-oct-2-enoyl-ACP:NAD+ oxidoreductase (A-specific), EC 1.3.1.0
   NADH + H+ + 7-methyl-trans-oct-2-enoyl-ACP -> NAD + 7-methyl-octanoyl-ACP  (cytosol)

215. 14-methyl-3-oxo-hexa-decanoyl-ACP:NADP+ oxidoreductase, EC 1.1.1.0
   NADPH + H+ + 14-methyl-3-oxo-hexa-decanoyl-ACP -> NADP + 14-methyl-3-hydroxy-hexa-decanoyl-ACP  (cytosol)

216. 14-methyl-3-hydroxy-hexa-decanoyl-ACP hydro-lyase, EC 4.2.1.0
   14-methyl-3-hydroxy-hexa-decanoyl-ACP -> H2O + 14-methyl-trans-hexa-dec-2-enoyl-ACP  (cytosol)

217. 14-methyl-trans-hexa-dec-2-enoyl-ACP:NADP+ oxidoreductase (A-specific), EC 1.3.1.0
   NADPH + H+ + 14-methyl-trans-hexa-dec-2-enoyl-ACP -> NADP + 14-methyl-hexa-decanoyl-ACP  (cytosol)

218. 14-methyl-hexa-decanoyl-ACP:[acyl-carrier-protein] transferase, EC 2.3.1.0
   CoA + 2 H+ + 14-methyl-hexa-decanoyl-ACP -> fa12coa + ACP  (cytosol)

219. 13-methyl-tetra-decanoyl-ACP:malonyl-[acyl-carrier-protein] C-acyltransferase (decarboxylating), EC 2.3.1.0
   Malonyl-acyl-carrierprotein- + 13-methyl-tetra-decanoyl-ACP -> CO2 + ACP + 15-methyl-3-oxo-hexa-decanoyl-ACP  (cytosol)

220. 15-methyl-3-oxo-hexa-decanoyl-ACP:NADP+ oxidoreductase, EC 1.1.1.0
   NADPH + H+ + 15-methyl-3-oxo-hexa-decanoyl-ACP -> NADP + 15-methyl-3-hydroxy-hexa-decanoyl-ACP  (cytosol)

221. 15-methyl-3-hydroxy-hexa-decanoyl-ACP hydro-lyase, EC 4.2.1.0
   15-methyl-3-hydroxy-hexa-decanoyl-ACP -> H2O + 15-methyl-trans-hexa-dec-2-enoyl-ACP  (cytosol)

222. 15-methyl-trans-hexa-dec-2-enoyl-ACP:NADP+ oxidoreductase (A-specific), EC 1.3.1.0
   NADPH + H+ + 15-methyl-trans-hexa-dec-2-enoyl-ACP -> NADP + 15-methyl-hexa-decanoyl-ACP  (cytosol)

223. 15-methyl-hexa-decanoyl-ACP:[acyl-carrier-protein] transferase, EC 2.3.1.0
   CoA + 2 H+ + 15-methyl-hexa-decanoyl-ACP -> fa11coa + ACP  (cytosol)

224. 13-methyl-3-oxo-tetra-decanoyl-ACP:NADP+ oxidoreductase, EC 1.1.1.0
   NADPH + H+ + 13-methyl-3-oxo-tetra-decanoyl-ACP -> NADP + 13-methyl-3-hydroxy-tetra-decanoyl-ACP  (cytosol)

225. 13-methyl-3-hydroxy-tetra-decanoyl-ACP hydro-lyase, EC 4.2.1.0
   13-methyl-3-hydroxy-tetra-decanoyl-ACP -> H2O + 13-methyl-trans-tetra-dec-2-enoyl-ACP  (cytosol)

226. 13-methyl-trans-tetra-dec-2-enoyl-ACP:NADP+ oxidoreductase (A-specific), EC 1.3.1.0
   NADPH + H+ + 13-methyl-trans-tetra-dec-2-enoyl-ACP -> NADP + 13-methyl-tetra-decanoyl-ACP  (cytosol)